One subsystem of Enterobacter_aerogenes_KCTC_2190_SEED_model (auz107/DS_Lab), a genome-scale metabolic model of Klebsiella aerogenes KCTC 2190: 6 reactions and 6 genes.
The model file names no subsystems; reactions are grouped by the subsystem or pathway that their identifiers have in BiGG, VMH, KEGG or MetaCyc, so a group may be only a fragment of its pathway.

- D-fructose-1-phosphate + ATP <=> ADP + D-fructose-1,6-bisphosphate in the cytosol_0. ATP:D-fructose-1-phosphate 6-phosphotransferase (EC 2.7.1.56), encoded by unknown gene and kb|g.55.peg.4126.
- NAD + Sorbitol 6-phosphate <=> H+ + D-fructose-6-phosphate + NADH in the cytosol_0. D-sorbitol-6-phosphate:NAD 2-oxidoreductase (EC 1.1.1.140), encoded by kb|g.55.peg.2332.
- D-fructose-1-phosphate <=> D-Glyceraldehyde + Glycerone-phosphate in the cytosol_0. D-Fructose 1-phosphate D-glyceraldehyde-3-phosphate-lyase (EC 4.1.2.13), encoded by kb|g.55.peg.4278.
- L-Rhamnulose 1-phosphate <=> L-Lactaldehyde + Glycerone-phosphate in the cytosol_0. L-Rhamnulose-1-phosphate lactaldehyde-lyase (EC 4.1.2.19), encoded by kb|g.55.peg.474.
- L-Rhamnose <=> L-Rhamnulose in the cytosol_0. L-Rhamnose ketol-isomerase (EC 5.3.1.14), encoded by kb|g.55.peg.187.
- ATP + L-Rhamnulose <=> L-Rhamnulose 1-phosphate + ADP in the cytosol_0. ATP:L-rhamnulose 1-phosphotransferase (EC 2.7.1.5), encoded by kb|g.55.peg.182.

Subsystem: Fructose and mannose metabolism